Glycerolipid metabolism in Calditerrivibrio nitroreducens (strain DSM 19672 / NBRC 101217 / Yu37-1)
Subsystem of Path2Models BMID000000140866, a genome-scale metabolic model of Calditerrivibrio nitroreducens (strain DSM 19672 / NBRC 101217 / Yu37-1). It holds 5 reactions and 9 genes.
The model assigns no subsystems; reactions are grouped by the KEGG pathway of their KEGG reaction, so a group may be only a fragment of its pathway. Arrows are two-way because the pipeline did not curate directions.

1. ATP:(R)-glycerate 3-phosphotransferase (MNXR2756_i), EC 2.7.1.31
   H(+) + 3-phospho-D-glycerate + ADP <=> D-glycerate + ATP  (intracellular)
   Genes: Calni_0420 or MetaCyc_GHD1_429_MONOMER

2. acyl-CoA:1-acyl-sn-glycerol-3-phosphate 2-O-acyltransferase (MNXR7806_i), EC 2.3.1.51
   a 1,2-diacylglycerol-3-phosphate + CoA <=> 1-acyl-sn-glycerol 3-phosphate + acyl-CoA  (intracellular)
   Genes: Calni_1101 or MetaCyc_GHD1_1122_MONOMER

3. acyl-CoA:sn-glycerol-3-phosphate 1-O-acyltransferase (MNXR6027_i), EC 2.3.1.15
   CoA + 1-acyl-sn-glycerol 3-phosphate <=> acyl-CoA + sn-glycerol 3-phosphate(2-)  (intracellular)
   Genes: Calni_1222 or Calni_1661 or MetaCyc_GHD1_1700_MONOMER

4. ATP:1,2-diacylglycerol 3-phosphotransferase (MNXR1417_i), EC 2.7.1.107
   H(+) + a 1,2-diacylglycerol-3-phosphate + ADP <=> ATP + 1,2-diacyl-sn-glycerol  (intracellular)
   Genes: Calni_0964 or MetaCyc_GHD1_982_MONOMER

5. 1,2-diacyl-sn-glycerol 3-phosphate phosphohydrolase (MNXR4097_i), EC 3.1.3.4, 3.1.3.81
   1,2-diacyl-sn-glycerol + phosphate <=> a 1,2-diacylglycerol-3-phosphate + H2O  (intracellular)
   Genes: Calni_0964